Cardiolipin Biosynthesis CL(22:5(4Z,7Z,10Z,13Z,16Z)/18:1(11Z)/22:5(4Z,7Z,10Z,13Z,16Z)/18:2(9Z,12Z)) (SMP0095363, PW096384)

Organism: Rattus norvegicus
Category: Metabolic

Summary
Cardiolipin (CL) is an important component of the inner mitochondrial membrane where it constitutes about 20% of the total lipid composition. It is essential for the optimal function of numerous enzymes that are involved in mitochondrial energy metabolism (Wikipedia). Cardiolipin biosynthesis occurs mainly in the mitochondria, but there also exists an alternative synthesis route for CDP-diacylglycerol that takes place in the endoplasmic reticulum. This second route may supplement this pathway. All membrane-localized enzymes are coloured dark green in the image. First, dihydroxyacetone phosphate (or glycerone phosphate) from glycolysis is used by the cytosolic enzyme glycerol-3-phosphate dehydrogenase [NAD(+)] to synthesize sn-glycerol 3-phosphate. Second, the mitochondrial outer membrane enzyme glycerol-3-phosphate acyltransferase esterifies an acyl-group to the sn-1 position of sn-glycerol 3-phosphate to form 1-acyl-sn-glycerol 3-phosphate (lysophosphatidic acid or LPA). Third, the enzyme 1-acyl-sn-glycerol-3-phosphate acyltransferase converts LPA into phosphatidic acid (PA or 1,2-diacyl-sn-glycerol 3-phosphate) by esterifying an acyl-group to the sn-2 position of the glycerol backbone. PA is then transferred to the inner mitochondrial membrane to continue cardiolipin synthesis. Fourth, magnesium-dependent phosphatidate cytidylyltransferase catalyzes the conversion of PA into CDP-diacylglycerol. Fifth, CDP-diacylglycerol--glycerol-3-phosphate 3-phosphatidyltransferase synthesizes phosphatidylglycerophosphate (PGP). Sixth, phosphatidylglycerophosphatase and protein-tyrosine phosphatase dephosphorylates PGP to form phosphatidylglycerol (PG). Last, cardiolipin synthase catalyzes the synthesis of cardiolipin by transferring a phosphatidyl group from a second CDP-diacylglycerol to PG. It requires a divalent metal cation cofactor.

Steps
1. NADH + Dihydroxyacetone phosphate + Hydrogen Ion => NAD + Glycerol 3-phosphate; catalysed by Glycerol-3-phosphate dehydrogenase [NAD(+)], cytoplasmic (Gpd1l)
2. Osbondoyl-CoA + Glycerol 3-phosphate => Coenzyme A + LPA(22:5(4Z,7Z,10Z,13Z,16Z)/0:0); catalysed by Glycerol-3-phosphate acyltransferase 2, mitochondrial (Gpat2)
3. LPA(22:5(4Z,7Z,10Z,13Z,16Z)/0:0) + cis-Vaccenoyl-CoA => Coenzyme A + PA(22:5(4Z,7Z,10Z,13Z,16Z)/18:1(11Z)); catalysed by 1-acylglycerol-3-phosphate O-acyltransferase 1
4. Transport: PA(22:5(4Z,7Z,10Z,13Z,16Z)/18:1(11Z)) [Mitochondrial Outer Membrane] => PA(22:5(4Z,7Z,10Z,13Z,16Z)/18:1(11Z)) [Mitochondrial Inner Membrane]
5. Cytidine triphosphate + PA(22:5(4Z,7Z,10Z,13Z,16Z)/18:1(11Z)) => CDP-DG(22:5(4Z,7Z,10Z,13Z,16Z)/18:1(11Z)) + Pyrophosphate; catalysed by Phosphatidate cytidylyltransferase (Cds2); EC 2.7.7.41
6. CDP-DG(22:5(4Z,7Z,10Z,13Z,16Z)/18:1(11Z)) + Glycerol 3-phosphate => Cytidine monophosphate + PGP(22:5(4Z,7Z,10Z,13Z,16Z)/18:1(11Z)); catalysed by CDP-diacylglycerol--glycerol-3-phosphate 3-phosphatidyltransferase (Pgs1); EC 2.7.8.5
7. Water + PGP(22:5(4Z,7Z,10Z,13Z,16Z)/18:1(11Z)) => PG(22:5(4Z,7Z,10Z,13Z,16Z)/18:1(11Z)) + Phosphate; catalysed by Phosphatidylglycerophosphatase and protein-tyrosine phosphatase 1 (Ptpmt1)
8. CDP-DG(22:5(4Z,7Z,10Z,13Z,16Z)/18:2(9Z,12Z)) + PG(22:5(4Z,7Z,10Z,13Z,16Z)/18:1(11Z)) => Cytidine monophosphate + CL(22:5(4Z,7Z,10Z,13Z,16Z)/18:1(11Z)/22:5(4Z,7Z,10Z,13Z,16Z)/18:2(9Z,12Z)); catalysed by Cardiolipin synthase (CMP-forming) (Crls1)

Linked pathways
Glycolysis via Dihydroxyacetone phosphate

Proteins
Phosphatidate cytidylyltransferase (Cds2, G3V8W2); Phosphatidylglycerophosphatase and protein-tyrosine phosphatase 1 (Ptpmt1, G3V7B6); CDP-diacylglycerol--glycerol-3-phosphate 3-phosphatidyltransferase (Pgs1, D4A5W8); Cardiolipin synthase (CMP-forming) (Crls1, Q5U2V5); Glycerol-3-phosphate dehydrogenase [NAD(+)] (Gpd1l, D3ZAP9); Glycerol-3-phosphate acyltransferase 2, mitochondrial (Gpat2, D3ZI76); 1-acylglycerol-3-phosphate O-acyltransferase 1

Metabolites
CDP-DG(22:5(4Z,7Z,10Z,13Z,16Z)/18:1(11Z)); CDP-DG(22:5(4Z,7Z,10Z,13Z,16Z)/18:2(9Z,12Z)); CL(22:5(4Z,7Z,10Z,13Z,16Z)/18:1(11Z)/22:5(4Z,7Z,10Z,13Z,16Z)/18:2(9Z,12Z)); Coenzyme A; Cytidine monophosphate; Cytidine triphosphate; Dihydroxyacetone phosphate; Glycerol 3-phosphate; Hydrogen Ion; LPA(22:5(4Z,7Z,10Z,13Z,16Z)/0:0); NAD; NADH; Osbondoyl-CoA; PA(22:5(4Z,7Z,10Z,13Z,16Z)/18:1(11Z)); PG(22:5(4Z,7Z,10Z,13Z,16Z)/18:1(11Z)); PGP(22:5(4Z,7Z,10Z,13Z,16Z)/18:1(11Z)); Phosphate; Pyrophosphate; Water; cis-Vaccenoyl-CoA